One subsystem of Gut microbiome atlas model msp_0200, a genome-scale metabolic model of Anaerostipes caccae (metagenomic species pangenome msp_0200): 13 reactions.
The model file names no subsystems; reactions are grouped by the subsystem or pathway that their identifiers have in BiGG, VMH, KEGG or MetaCyc, so a group may be only a fragment of its pathway.

1. 2,5-dioxopentanoate:NADP+ 5-oxidoreductase, EC 1.2.1.26
   H2O + NADP + 2,5-Dioxopentanoate -> NADPH + 2-Oxoglutarate + 2 H+  (cytosol)

2. UTP:alpha-D-glucose-1-phosphate uridylyltransferase, EC 2.7.7.9
   UTP + Glucose-1-phosphate <-> PPi + UDP-glucose  (cytosol)

3. D-xylose:NAD+ 1-oxidoreductase, EC 1.1.1.175, 1.1.1.121
   NAD + Xylose <-> NADH + H+ + D-Xylonolactone  (cytosol)

4. D-xylose:NADP+ 1-oxidoreductase, EC 1.1.1.179
   NADP + Xylose <-> NADPH + H+ + D-Xylonolactone  (cytosol)

5. 2-Dehydro-3-deoxy-D-gluconate:NAD+ 5-oxidoreductase, EC 1.1.1.125, 1.1.1.127
   NADH + H+ + 2,5-Diketo-3-deoxy-D-gluconate -> NAD + 2-keto-3-deoxygluconate  (cytosol)

6. ATP:D-xylulose 5-phosphotransferase, EC 2.7.1.17
   ATP + D-Lyxulose -> ADP + D-Xylulose5-phosphate  (cytosol)

7. L-ribulose-5-phosphate 4-epimerase, EC 5.1.3.4
   L-ribulose-5-phosphate <-> D-Xylulose5-phosphate  (cytosol)

8. L-Arabinose ketol-isomerase, EC 5.3.1.4
   L-Arabinose <-> L-Ribulose  (cytosol)

9. ATP:L-ribulose 5-phosphotransferase, EC 2.7.1.16
   ATP + L-Ribulose -> ADP + L-ribulose-5-phosphate  (cytosol)

10. L-Xylulose 1-phosphate lactaldehyde-lyase, EC 4.1.2.19
   L-Xylulose 1-phosphate -> Glycerone-phosphate + Glycolaldehyde  (cytosol)

11. D-arabinitol:NADP+ oxidoreductase, EC 1.1.1.287
   NADPH + H+ + D-Lyxulose -> NADP + D-Lyxitol  (cytosol)

12. D-arabinitol:NADP+ oxidoreductase, EC 1.1.1.287
   NADP + D-Lyxitol <-> NADPH + H+ + D-Ribulose  (cytosol)

13. ATP:D-ribulose 5-phosphotransferase, EC 2.7.1.16, 2.7.1.47
   ATP + D-Ribulose -> ADP + D-Ribulose5-phosphate  (cytosol)

Subsystem: Pentose and glucuronate interconversions